Pathway: Degradation of aromatic compounds - Dyella terrae
KEGG pathway dta01220
Organism: Dyella terrae (Prokaryotes > Bacteria > other Gammaproteobacteria > Dyella)
Genes are placed on KEGG's reference pathway by orthology. The organism may not use every step.
Class: Pathway map

Microorganisms are known to be capable of degrading diverse chemical substances including man-made chemicals in the environment that are mostly aromatic compounds. This diagram illustrates combination patterns of reaction modules for biodegradation of aromatic compounds, consisting of three main types of ring dihydroxylation modules, followed by meta- or ortho-cleavage modules, together with an optional preprocessing module for converting methyl group to carboxyl group on the aromatic ring.

Reactions:
2-Hydroxymuconate semialdehyde => 2-Hydroxymuconate. 2-Hydroxymuconate semialdehyde + NAD+ + H2O <=> 2-Hydroxymuconate + NADH + H+ (R02762, EC 1.2.1.85). Catalysed by aminomuconate-semialdehyde/2-hydroxymuconate-6-semialdehyde dehydrogenase: DYST_01720.
2-Hydroxy-5-methyl-cis,cis-muconic semialdehyde => 2-Hydroxy-5-methyl-cis,cis-muconate. 2-Hydroxy-5-methyl-cis,cis-muconic semialdehyde + NAD+ + H2O <=> 2-Hydroxy-5-methyl-cis,cis-muconate + NADH + H+ (R05353, EC 1.2.1.85). Catalysed by aminomuconate-semialdehyde/2-hydroxymuconate-6-semialdehyde dehydrogenase: DYST_01720.
trans-Cinnamate => cis-3-(3-Carboxyethenyl)-3,5-cyclohexadiene-1,2-diol. trans-Cinnamate + Oxygen + NADH + H+ <=> cis-3-(3-Carboxyethenyl)-3,5-cyclohexadiene-1,2-diol + NAD+ (R06783, EC 1.14.12.19). Catalysed by 3-phenylpropionate/trans-cinnamate dioxygenase ferredoxin component: DYST_01827.
2-Carboxy-2,5-dihydro-5-oxofuran-2-acetate => 2-Oxo-2,3-dihydrofuran-5-acetate. 2-Carboxy-2,5-dihydro-5-oxofuran-2-acetate <=> 2-Oxo-2,3-dihydrofuran-5-acetate + CO2 (R03470, EC 4.1.1.44). Catalysed by 4-carboxymuconolactone decarboxylase: DYST_00537, DYST_03440, DYST_03610.
Phenylpropanoate => cis-3-(Carboxy-ethyl)-3,5-cyclo-hexadiene-1,2-diol. Phenylpropanoate + Oxygen + NADH + H+ <=> cis-3-(Carboxy-ethyl)-3,5-cyclo-hexadiene-1,2-diol + NAD+ (R06782, EC 1.14.12.19). Catalysed by 3-phenylpropionate/trans-cinnamate dioxygenase ferredoxin component: DYST_01827.
1-Hydroxymethylnaphthalene => 1-Naphthaldehyde. 1-Hydroxymethylnaphthalene + NAD+ <=> 1-Naphthaldehyde + NADH + H+ (R06917, EC 1.1.1.1). Catalysed by S-(hydroxymethyl)glutathione dehydrogenase / alcohol dehydrogenase: DYST_01403; alcohol dehydrogenase, propanol-preferring: DYST_04774.
(2-Naphthyl)methanol => 2-Naphthaldehyde. (2-Naphthyl)methanol + NAD+ <=> 2-Naphthaldehyde + NADH + H+ (R06927, EC 1.1.1.1). Catalysed by S-(hydroxymethyl)glutathione dehydrogenase / alcohol dehydrogenase: DYST_01403; alcohol dehydrogenase, propanol-preferring: DYST_04774.
